Streptomycin biosynthesis in Enterococcus faecalis str. Symbioflor 1
Subsystem of Path2Models BMID000000142504, a genome-scale metabolic model of Enterococcus faecalis str. Symbioflor 1. It holds 7 reactions and 7 genes.
The model assigns no subsystems; reactions are grouped by the KEGG pathway of their KEGG reaction, so a group may be only a fragment of its pathway. Arrows are two-way because the pipeline did not curate directions.

1. ATP:D-glucose 6-phosphotransferase, EC 2.7.1.1, 2.7.1.2
   H(+) + beta-D-glucose 6-phosphate(2-) + ADP <-> ATP + D-glucopyranose  (intracellular)
   Genes: EFS1_2251

2. 1D-myo-Inositol 3-phosphate phosphohydrolase, EC 3.1.3.25
   H2O + 1D-myo-inositol 3-phosphate(2-) <-> myo-inositol + phosphate  (intracellular)
   Genes: EFS1_1986

3. dTDP-6-deoxy-L-talose:NADP+ 4-oxidoreductase, EC 1.1.1.133, 1.1.1.134
   H(+) + dTDP-4-dehydro-6-deoxy-L-mannose(2-) + NADPH <-> NADP(+) + dTDP-6-deoxy-beta-L-mannose  (intracellular)
   Genes: EFS1_1786

4. dTDP-4-dehydro-6-deoxy-D-glucose 3,5-epimerase, EC 5.1.3.13
   dTDP-4-dehydro-6-deoxy-L-mannose(2-) <-> dTDP-4-dehydro-6-deoxy-alpha-D-glucose  (intracellular)
   Genes: EFS1_1788

5. dTDPglucose 4,6-hydro-lyase, EC 4.2.1.46
   H2O + dTDP-4-dehydro-6-deoxy-alpha-D-glucose <-> dTDP-alpha-D-glucose  (intracellular)
   Genes: EFS1_1787

6. dTTP:alpha-D-glucose-1-phosphate thymidylyltransferase, EC 2.7.7.24, 2.7.7.33
   H(+) + diphosphate(3-) + dTDP-alpha-D-glucose <-> H(+) + dTTP(3-) + alpha-D-glucose 1-phosphate(2-)  (intracellular)
   Genes: EFS1_1789

7. alpha-D-Glucose 1-phosphate 1,6-phosphomutase, EC 5.4.2.2, 5.4.2.5
   beta-D-glucose 6-phosphate(2-) <-> alpha-D-glucose 1-phosphate(2-)  (intracellular)
   Genes: EFS1_1950